One subsystem of SRR9222483.asm1 (Gibbons-Lab/2021_microbiome_course_data), a genome-scale metabolic model of an organism or community that the file does not name: 5 reactions and 9 genes.
The model file names no subsystems; reactions are grouped by the subsystem or pathway that their identifiers have in BiGG, VMH, KEGG or MetaCyc, so a group may be only a fragment of its pathway.

reaction | equation | compartment | EC | gene rule | PMID
FRD5 | Fumarate + Menaquinol 6 → Menaquinone 6 + Succinate | cytosol | 1.3.99.1 | - | -
2-oxoglutarate synthase (rev) | 2-Oxoglutarate + Coenzyme A + Oxidized ferredoxin → H+ + CO2 + Reduced ferredoxin + Succinyl-CoA | cytosol | 1.2.7.3 | k141_136_90 and k141_52_10 and k141_52_11 | -
Pyruvate carboxylase | ATP + Bicarbonate + Pyruvate → ADP + H+ + Oxaloacetate + Phosphate | cytosol | 6.4.1.1 | k141_72_96 or k141_77_10 or (k141_23_86 and k141_72_96) | -
Pyruvate dehydrogenase (dihydrolipoamide dehydrogenase) reversible | Dihydrolipoamide + Nicotinamide adenine dinucleotide → H+ + Lipoamide + Nicotinamide adenine dinucleotide - reduced | cytosol | 1.8.1.4 | k141_203_53 or k141_23_53 or k141_6_27 | -
Oxoglutarate dehydrogenase (lipoamide) | 2-Oxoglutarate + H+ + Lipoamide ⇌ CO2 + S Succinyldihydrolipoamide | cytosol | 1.2.4.2 | - | -

Genes: k141_136_90, k141_52_10, k141_52_11, k141_72_96, k141_77_10, k141_23_86, k141_203_53, k141_23_53, k141_6_27

Subsystem: TCA cycle